L-lysine biosynthesis II in an organism or community that the file does not name
Subsystem of SRR22360821_bin.11 (ParkinsonLab/Chicken_microbiome), a genome-scale metabolic model of an organism or community that the file does not name. It holds 7 reactions and 4 genes.

1. ATP:L-aspartate 4-phosphotransferase (rxn00337_c0), EC 2.7.2.4
   ATP + L-Aspartate ⇌ ADP + 4-Phospho-L-aspartate  (cytosol)
   Genes: k141_10042_1360_47

2. L-Aspartate-4-semialdehyde:NADP+ oxidoreductase (phosphorylating) (rxn01643_c0), EC 1.2.1.11
   NADP + Phosphate + L-Aspartate4-semialdehyde ⇌ H+ + NADPH + 4-Phospho-L-aspartate  (cytosol)

3. L-Aspartate-4-semialdehyde hydro-lyase (adding pyruvate and cyclizing) (rxn01644_c0), EC 4.3.3.7, 4.2.1.52
   Pyruvate + L-Aspartate4-semialdehyde → H+ + H2O + (2S,4S)-4-Hydroxy-2,3,4,5-tetrahydrodipicolinate  (cytosol)
   Genes: k141_68588_1419_544

4. 2,3,4,5-Tetrahydrodipicolinate:NAD+ oxidoreductase (rxn02928_c0), EC 1.17.1.8, 1.3.1.26
   H+ + NADH + (2S,4S)-4-Hydroxy-2,3,4,5-tetrahydrodipicolinate → H2O + NAD + tetrahydrodipicolinate  (cytosol)

5. 2,3,4,5-Tetrahydrodipicolinate:NADP+ oxidoreductase (rxn02929_c0), EC 1.17.1.8, 1.3.1.26
   H+ + NADPH + (2S,4S)-4-Hydroxy-2,3,4,5-tetrahydrodipicolinate → H2O + NADP + tetrahydrodipicolinate  (cytosol)

6. LL-2,6-Diaminoheptanedioate 2-epimerase (rxn01974_c0), EC 5.1.1.7
   LL-2,6-Diaminopimelate ⇌ meso-2,6-Diaminopimelate  (cytosol)
   Genes: k141_114174_1737_2558

7. meso-2,6-diaminoheptanedioate carboxy-lyase (L-lysine-forming) (rxn00313_c0), EC 4.1.1.20
   H+ + meso-2,6-Diaminopimelate → CO2 + L-Lysine  (cytosol)
   Genes: k141_23770_2021_3325